One subsystem of HMR_ecModel (SysBioChalmers/EnzymeConstrained_humanModels), a genome-scale metabolic model of an organism or community that the file does not name: 23767 reactions (part 94 of 108).
The model file names no subsystems; reactions are grouped by the subsystem or pathway that their identifiers have in BiGG, VMH, KEGG or MetaCyc, so a group may be only a fragment of its pathway.

reaction | equation | compartment | EC | gene rule | PMID
(reversible) (No8) | 0.00957854 prot_Q9ULC5 [extracellular] + pmet_HMR_2985_REV [endoplasmic reticulum] -> (7Z,10Z,13Z,16Z,19Z)-docosapentaenoyl-CoA [endoplasmic reticulum] + AMP [endoplasmic reticulum] + PPi [endoplasmic reticulum] | several | - | - | -
(reversible) (No1) | 0.00957854 prot_O60488 [extracellular] + pmet_HMR_2986_REV [endoplasmic reticulum] -> (9Z,12Z,15Z,18Z,21Z)-TPA [endoplasmic reticulum] + ATP [endoplasmic reticulum] + CoA [endoplasmic reticulum] | several | - | - | -
(reversible) (No2) | 0.00957854 prot_Q96GR2 [extracellular] + pmet_HMR_2986_REV [endoplasmic reticulum] -> (9Z,12Z,15Z,18Z,21Z)-TPA [endoplasmic reticulum] + ATP [endoplasmic reticulum] + CoA [endoplasmic reticulum] | several | - | - | -
(reversible) (No3) | 0.00957854 prot_O95573 [extracellular] + pmet_HMR_2986_REV [endoplasmic reticulum] -> (9Z,12Z,15Z,18Z,21Z)-TPA [endoplasmic reticulum] + ATP [endoplasmic reticulum] + CoA [endoplasmic reticulum] | several | - | - | -
(reversible) (No4) | 0.00957854 prot_Q5FVE4 [extracellular] + pmet_HMR_2986_REV [endoplasmic reticulum] -> (9Z,12Z,15Z,18Z,21Z)-TPA [endoplasmic reticulum] + ATP [endoplasmic reticulum] + CoA [endoplasmic reticulum] | several | - | - | -
(reversible) (No5) | 0.00957854 prot_O14975 [extracellular] + pmet_HMR_2986_REV [endoplasmic reticulum] -> (9Z,12Z,15Z,18Z,21Z)-TPA [endoplasmic reticulum] + ATP [endoplasmic reticulum] + CoA [endoplasmic reticulum] | several | - | - | -
(reversible) (No6) | 0.00957854 prot_P33121 [extracellular] + pmet_HMR_2986_REV [endoplasmic reticulum] -> (9Z,12Z,15Z,18Z,21Z)-TPA [endoplasmic reticulum] + ATP [endoplasmic reticulum] + CoA [endoplasmic reticulum] | several | - | - | -
(reversible) (No7) | 0.00957854 prot_Q9UKU0 [extracellular] + pmet_HMR_2986_REV [endoplasmic reticulum] -> (9Z,12Z,15Z,18Z,21Z)-TPA [endoplasmic reticulum] + ATP [endoplasmic reticulum] + CoA [endoplasmic reticulum] | several | - | - | -
(reversible) (No8) | 0.00957854 prot_Q9ULC5 [extracellular] + pmet_HMR_2986_REV [endoplasmic reticulum] -> (9Z,12Z,15Z,18Z,21Z)-TPA [endoplasmic reticulum] + ATP [endoplasmic reticulum] + CoA [endoplasmic reticulum] | several | - | - | -
(reversible) (No1) | 0.00957854 prot_O60488 [extracellular] + pmet_HMR_2987_REV [endoplasmic reticulum] -> (6Z,9Z,12Z,15Z,18Z,21Z)-THA [endoplasmic reticulum] + ATP [endoplasmic reticulum] + CoA [endoplasmic reticulum] | several | - | - | -
(reversible) (No2) | 0.00957854 prot_Q96GR2 [extracellular] + pmet_HMR_2987_REV [endoplasmic reticulum] -> (6Z,9Z,12Z,15Z,18Z,21Z)-THA [endoplasmic reticulum] + ATP [endoplasmic reticulum] + CoA [endoplasmic reticulum] | several | - | - | -
(reversible) (No3) | 0.00957854 prot_O95573 [extracellular] + pmet_HMR_2987_REV [endoplasmic reticulum] -> (6Z,9Z,12Z,15Z,18Z,21Z)-THA [endoplasmic reticulum] + ATP [endoplasmic reticulum] + CoA [endoplasmic reticulum] | several | - | - | -
(reversible) (No4) | 0.00957854 prot_Q5FVE4 [extracellular] + pmet_HMR_2987_REV [endoplasmic reticulum] -> (6Z,9Z,12Z,15Z,18Z,21Z)-THA [endoplasmic reticulum] + ATP [endoplasmic reticulum] + CoA [endoplasmic reticulum] | several | - | - | -
(reversible) (No5) | 0.00957854 prot_O14975 [extracellular] + pmet_HMR_2987_REV [endoplasmic reticulum] -> (6Z,9Z,12Z,15Z,18Z,21Z)-THA [endoplasmic reticulum] + ATP [endoplasmic reticulum] + CoA [endoplasmic reticulum] | several | - | - | -
(reversible) (No6) | 0.00957854 prot_P33121 [extracellular] + pmet_HMR_2987_REV [endoplasmic reticulum] -> (6Z,9Z,12Z,15Z,18Z,21Z)-THA [endoplasmic reticulum] + ATP [endoplasmic reticulum] + CoA [endoplasmic reticulum] | several | - | - | -
(reversible) (No7) | 0.00957854 prot_Q9UKU0 [extracellular] + pmet_HMR_2987_REV [endoplasmic reticulum] -> (6Z,9Z,12Z,15Z,18Z,21Z)-THA [endoplasmic reticulum] + ATP [endoplasmic reticulum] + CoA [endoplasmic reticulum] | several | - | - | -
(reversible) (No8) | 0.00957854 prot_Q9ULC5 [extracellular] + pmet_HMR_2987_REV [endoplasmic reticulum] -> (6Z,9Z,12Z,15Z,18Z,21Z)-THA [endoplasmic reticulum] + ATP [endoplasmic reticulum] + CoA [endoplasmic reticulum] | several | - | - | -
(reversible) (No1) | 0.00957854 prot_O60488 [extracellular] + pmet_HMR_2988_REV [endoplasmic reticulum] -> (4Z,7Z,10Z,13Z,16Z,19Z)-docosahexaenoyl-CoA [endoplasmic reticulum] + AMP [endoplasmic reticulum] + PPi [endoplasmic reticulum] | several | - | - | -
(reversible) (No2) | 0.00957854 prot_Q96GR2 [extracellular] + pmet_HMR_2988_REV [endoplasmic reticulum] -> (4Z,7Z,10Z,13Z,16Z,19Z)-docosahexaenoyl-CoA [endoplasmic reticulum] + AMP [endoplasmic reticulum] + PPi [endoplasmic reticulum] | several | - | - | -
(reversible) (No3) | 0.00957854 prot_O95573 [extracellular] + pmet_HMR_2988_REV [endoplasmic reticulum] -> (4Z,7Z,10Z,13Z,16Z,19Z)-docosahexaenoyl-CoA [endoplasmic reticulum] + AMP [endoplasmic reticulum] + PPi [endoplasmic reticulum] | several | - | - | -
(reversible) (No4) | 0.00957854 prot_Q5FVE4 [extracellular] + pmet_HMR_2988_REV [endoplasmic reticulum] -> (4Z,7Z,10Z,13Z,16Z,19Z)-docosahexaenoyl-CoA [endoplasmic reticulum] + AMP [endoplasmic reticulum] + PPi [endoplasmic reticulum] | several | - | - | -
(reversible) (No5) | 0.00957854 prot_O14975 [extracellular] + pmet_HMR_2988_REV [endoplasmic reticulum] -> (4Z,7Z,10Z,13Z,16Z,19Z)-docosahexaenoyl-CoA [endoplasmic reticulum] + AMP [endoplasmic reticulum] + PPi [endoplasmic reticulum] | several | - | - | -
(reversible) (No6) | 0.00957854 prot_P33121 [extracellular] + pmet_HMR_2988_REV [endoplasmic reticulum] -> (4Z,7Z,10Z,13Z,16Z,19Z)-docosahexaenoyl-CoA [endoplasmic reticulum] + AMP [endoplasmic reticulum] + PPi [endoplasmic reticulum] | several | - | - | -
(reversible) (No7) | 0.00957854 prot_Q9UKU0 [extracellular] + pmet_HMR_2988_REV [endoplasmic reticulum] -> (4Z,7Z,10Z,13Z,16Z,19Z)-docosahexaenoyl-CoA [endoplasmic reticulum] + AMP [endoplasmic reticulum] + PPi [endoplasmic reticulum] | several | - | - | -
(reversible) (No8) | 0.00957854 prot_Q9ULC5 [extracellular] + pmet_HMR_2988_REV [endoplasmic reticulum] -> (4Z,7Z,10Z,13Z,16Z,19Z)-docosahexaenoyl-CoA [endoplasmic reticulum] + AMP [endoplasmic reticulum] + PPi [endoplasmic reticulum] | several | - | - | -
(reversible) (No1) | 0.00957854 prot_O60488 [extracellular] + pmet_HMR_2989_REV [endoplasmic reticulum] -> (11Z,14Z,17Z)-eicosatrienoic acid [endoplasmic reticulum] + ATP [endoplasmic reticulum] + CoA [endoplasmic reticulum] | several | - | - | -
(reversible) (No2) | 0.00957854 prot_Q96GR2 [extracellular] + pmet_HMR_2989_REV [endoplasmic reticulum] -> (11Z,14Z,17Z)-eicosatrienoic acid [endoplasmic reticulum] + ATP [endoplasmic reticulum] + CoA [endoplasmic reticulum] | several | - | - | -
(reversible) (No3) | 0.00957854 prot_O95573 [extracellular] + pmet_HMR_2989_REV [endoplasmic reticulum] -> (11Z,14Z,17Z)-eicosatrienoic acid [endoplasmic reticulum] + ATP [endoplasmic reticulum] + CoA [endoplasmic reticulum] | several | - | - | -
(reversible) (No4) | 0.00957854 prot_Q5FVE4 [extracellular] + pmet_HMR_2989_REV [endoplasmic reticulum] -> (11Z,14Z,17Z)-eicosatrienoic acid [endoplasmic reticulum] + ATP [endoplasmic reticulum] + CoA [endoplasmic reticulum] | several | - | - | -
(reversible) (No5) | 0.00957854 prot_O14975 [extracellular] + pmet_HMR_2989_REV [endoplasmic reticulum] -> (11Z,14Z,17Z)-eicosatrienoic acid [endoplasmic reticulum] + ATP [endoplasmic reticulum] + CoA [endoplasmic reticulum] | several | - | - | -
(reversible) (No6) | 0.00957854 prot_P33121 [extracellular] + pmet_HMR_2989_REV [endoplasmic reticulum] -> (11Z,14Z,17Z)-eicosatrienoic acid [endoplasmic reticulum] + ATP [endoplasmic reticulum] + CoA [endoplasmic reticulum] | several | - | - | -
(reversible) (No7) | 0.00957854 prot_Q9UKU0 [extracellular] + pmet_HMR_2989_REV [endoplasmic reticulum] -> (11Z,14Z,17Z)-eicosatrienoic acid [endoplasmic reticulum] + ATP [endoplasmic reticulum] + CoA [endoplasmic reticulum] | several | - | - | -
(reversible) (No8) | 0.00957854 prot_Q9ULC5 [extracellular] + pmet_HMR_2989_REV [endoplasmic reticulum] -> (11Z,14Z,17Z)-eicosatrienoic acid [endoplasmic reticulum] + ATP [endoplasmic reticulum] + CoA [endoplasmic reticulum] | several | - | - | -
(reversible) (No1) | 0.00957854 prot_O60488 [extracellular] + pmet_HMR_2990_REV [endoplasmic reticulum] -> 13,16,19-docosatrienoic acid [endoplasmic reticulum] + ATP [endoplasmic reticulum] + CoA [endoplasmic reticulum] | several | - | - | -
(reversible) (No2) | 0.00957854 prot_Q96GR2 [extracellular] + pmet_HMR_2990_REV [endoplasmic reticulum] -> 13,16,19-docosatrienoic acid [endoplasmic reticulum] + ATP [endoplasmic reticulum] + CoA [endoplasmic reticulum] | several | - | - | -
(reversible) (No3) | 0.00957854 prot_O95573 [extracellular] + pmet_HMR_2990_REV [endoplasmic reticulum] -> 13,16,19-docosatrienoic acid [endoplasmic reticulum] + ATP [endoplasmic reticulum] + CoA [endoplasmic reticulum] | several | - | - | -
(reversible) (No4) | 0.00957854 prot_Q5FVE4 [extracellular] + pmet_HMR_2990_REV [endoplasmic reticulum] -> 13,16,19-docosatrienoic acid [endoplasmic reticulum] + ATP [endoplasmic reticulum] + CoA [endoplasmic reticulum] | several | - | - | -
(reversible) (No5) | 0.00957854 prot_O14975 [extracellular] + pmet_HMR_2990_REV [endoplasmic reticulum] -> 13,16,19-docosatrienoic acid [endoplasmic reticulum] + ATP [endoplasmic reticulum] + CoA [endoplasmic reticulum] | several | - | - | -
(reversible) (No6) | 0.00957854 prot_P33121 [extracellular] + pmet_HMR_2990_REV [endoplasmic reticulum] -> 13,16,19-docosatrienoic acid [endoplasmic reticulum] + ATP [endoplasmic reticulum] + CoA [endoplasmic reticulum] | several | - | - | -
(reversible) (No7) | 0.00957854 prot_Q9UKU0 [extracellular] + pmet_HMR_2990_REV [endoplasmic reticulum] -> 13,16,19-docosatrienoic acid [endoplasmic reticulum] + ATP [endoplasmic reticulum] + CoA [endoplasmic reticulum] | several | - | - | -
(reversible) (No8) | 0.00957854 prot_Q9ULC5 [extracellular] + pmet_HMR_2990_REV [endoplasmic reticulum] -> 13,16,19-docosatrienoic acid [endoplasmic reticulum] + ATP [endoplasmic reticulum] + CoA [endoplasmic reticulum] | several | - | - | -
(reversible) (No1) | 0.00957854 prot_O60488 [extracellular] + pmet_HMR_2991_REV [endoplasmic reticulum] -> AMP [endoplasmic reticulum] + linoleoyl-CoA [endoplasmic reticulum] + PPi [endoplasmic reticulum] | several | - | - | -
(reversible) (No2) | 0.00957854 prot_Q96GR2 [extracellular] + pmet_HMR_2991_REV [endoplasmic reticulum] -> AMP [endoplasmic reticulum] + linoleoyl-CoA [endoplasmic reticulum] + PPi [endoplasmic reticulum] | several | - | - | -
(reversible) (No3) | 0.00957854 prot_O95573 [extracellular] + pmet_HMR_2991_REV [endoplasmic reticulum] -> AMP [endoplasmic reticulum] + linoleoyl-CoA [endoplasmic reticulum] + PPi [endoplasmic reticulum] | several | - | - | -
(reversible) (No4) | 0.00957854 prot_Q5FVE4 [extracellular] + pmet_HMR_2991_REV [endoplasmic reticulum] -> AMP [endoplasmic reticulum] + linoleoyl-CoA [endoplasmic reticulum] + PPi [endoplasmic reticulum] | several | - | - | -
(reversible) (No5) | 0.00957854 prot_O14975 [extracellular] + pmet_HMR_2991_REV [endoplasmic reticulum] -> AMP [endoplasmic reticulum] + linoleoyl-CoA [endoplasmic reticulum] + PPi [endoplasmic reticulum] | several | - | - | -
(reversible) (No6) | 0.00957854 prot_P33121 [extracellular] + pmet_HMR_2991_REV [endoplasmic reticulum] -> AMP [endoplasmic reticulum] + linoleoyl-CoA [endoplasmic reticulum] + PPi [endoplasmic reticulum] | several | - | - | -
(reversible) (No7) | 0.00957854 prot_Q9UKU0 [extracellular] + pmet_HMR_2991_REV [endoplasmic reticulum] -> AMP [endoplasmic reticulum] + linoleoyl-CoA [endoplasmic reticulum] + PPi [endoplasmic reticulum] | several | - | - | -
(reversible) (No8) | 0.00957854 prot_Q9ULC5 [extracellular] + pmet_HMR_2991_REV [endoplasmic reticulum] -> AMP [endoplasmic reticulum] + linoleoyl-CoA [endoplasmic reticulum] + PPi [endoplasmic reticulum] | several | - | - | -
(reversible) (No1) | 0.00957854 prot_O60488 [extracellular] + pmet_HMR_2992_REV [endoplasmic reticulum] -> AMP [endoplasmic reticulum] + gamma-linolenoyl-CoA [endoplasmic reticulum] + PPi [endoplasmic reticulum] | several | - | - | -
(reversible) (No2) | 0.00957854 prot_Q96GR2 [extracellular] + pmet_HMR_2992_REV [endoplasmic reticulum] -> AMP [endoplasmic reticulum] + gamma-linolenoyl-CoA [endoplasmic reticulum] + PPi [endoplasmic reticulum] | several | - | - | -
(reversible) (No3) | 0.00957854 prot_O95573 [extracellular] + pmet_HMR_2992_REV [endoplasmic reticulum] -> AMP [endoplasmic reticulum] + gamma-linolenoyl-CoA [endoplasmic reticulum] + PPi [endoplasmic reticulum] | several | - | - | -
(reversible) (No4) | 0.00957854 prot_Q5FVE4 [extracellular] + pmet_HMR_2992_REV [endoplasmic reticulum] -> AMP [endoplasmic reticulum] + gamma-linolenoyl-CoA [endoplasmic reticulum] + PPi [endoplasmic reticulum] | several | - | - | -
(reversible) (No5) | 0.00957854 prot_O14975 [extracellular] + pmet_HMR_2992_REV [endoplasmic reticulum] -> AMP [endoplasmic reticulum] + gamma-linolenoyl-CoA [endoplasmic reticulum] + PPi [endoplasmic reticulum] | several | - | - | -
(reversible) (No6) | 0.00957854 prot_P33121 [extracellular] + pmet_HMR_2992_REV [endoplasmic reticulum] -> AMP [endoplasmic reticulum] + gamma-linolenoyl-CoA [endoplasmic reticulum] + PPi [endoplasmic reticulum] | several | - | - | -
(reversible) (No7) | 0.00957854 prot_Q9UKU0 [extracellular] + pmet_HMR_2992_REV [endoplasmic reticulum] -> AMP [endoplasmic reticulum] + gamma-linolenoyl-CoA [endoplasmic reticulum] + PPi [endoplasmic reticulum] | several | - | - | -
(reversible) (No8) | 0.00957854 prot_Q9ULC5 [extracellular] + pmet_HMR_2992_REV [endoplasmic reticulum] -> AMP [endoplasmic reticulum] + gamma-linolenoyl-CoA [endoplasmic reticulum] + PPi [endoplasmic reticulum] | several | - | - | -
(reversible) (No1) | 0.00957854 prot_O60488 [extracellular] + pmet_HMR_2994_REV [endoplasmic reticulum] -> AMP [endoplasmic reticulum] + dihomo-gamma-linolenoyl-CoA [endoplasmic reticulum] + PPi [endoplasmic reticulum] | several | - | - | -
(reversible) (No2) | 0.00957854 prot_Q96GR2 [extracellular] + pmet_HMR_2994_REV [endoplasmic reticulum] -> AMP [endoplasmic reticulum] + dihomo-gamma-linolenoyl-CoA [endoplasmic reticulum] + PPi [endoplasmic reticulum] | several | - | - | -
(reversible) (No3) | 0.00957854 prot_O95573 [extracellular] + pmet_HMR_2994_REV [endoplasmic reticulum] -> AMP [endoplasmic reticulum] + dihomo-gamma-linolenoyl-CoA [endoplasmic reticulum] + PPi [endoplasmic reticulum] | several | - | - | -
(reversible) (No4) | 0.00957854 prot_Q5FVE4 [extracellular] + pmet_HMR_2994_REV [endoplasmic reticulum] -> AMP [endoplasmic reticulum] + dihomo-gamma-linolenoyl-CoA [endoplasmic reticulum] + PPi [endoplasmic reticulum] | several | - | - | -
(reversible) (No5) | 0.00957854 prot_O14975 [extracellular] + pmet_HMR_2994_REV [endoplasmic reticulum] -> AMP [endoplasmic reticulum] + dihomo-gamma-linolenoyl-CoA [endoplasmic reticulum] + PPi [endoplasmic reticulum] | several | - | - | -
(reversible) (No6) | 0.00957854 prot_P33121 [extracellular] + pmet_HMR_2994_REV [endoplasmic reticulum] -> AMP [endoplasmic reticulum] + dihomo-gamma-linolenoyl-CoA [endoplasmic reticulum] + PPi [endoplasmic reticulum] | several | - | - | -
(reversible) (No7) | 0.00957854 prot_Q9UKU0 [extracellular] + pmet_HMR_2994_REV [endoplasmic reticulum] -> AMP [endoplasmic reticulum] + dihomo-gamma-linolenoyl-CoA [endoplasmic reticulum] + PPi [endoplasmic reticulum] | several | - | - | -
(reversible) (No8) | 0.00957854 prot_Q9ULC5 [extracellular] + pmet_HMR_2994_REV [endoplasmic reticulum] -> AMP [endoplasmic reticulum] + dihomo-gamma-linolenoyl-CoA [endoplasmic reticulum] + PPi [endoplasmic reticulum] | several | - | - | -
(reversible) (No1) | 0.00957854 prot_O60488 [extracellular] + pmet_HMR_2996_REV [endoplasmic reticulum] -> AMP [endoplasmic reticulum] + arachidonyl-CoA [endoplasmic reticulum] + PPi [endoplasmic reticulum] | several | - | - | -
(reversible) (No2) | 0.00957854 prot_Q96GR2 [extracellular] + pmet_HMR_2996_REV [endoplasmic reticulum] -> AMP [endoplasmic reticulum] + arachidonyl-CoA [endoplasmic reticulum] + PPi [endoplasmic reticulum] | several | - | - | -
(reversible) (No3) | 0.00957854 prot_O95573 [extracellular] + pmet_HMR_2996_REV [endoplasmic reticulum] -> AMP [endoplasmic reticulum] + arachidonyl-CoA [endoplasmic reticulum] + PPi [endoplasmic reticulum] | several | - | - | -
(reversible) (No4) | 0.00957854 prot_Q5FVE4 [extracellular] + pmet_HMR_2996_REV [endoplasmic reticulum] -> AMP [endoplasmic reticulum] + arachidonyl-CoA [endoplasmic reticulum] + PPi [endoplasmic reticulum] | several | - | - | -
(reversible) (No5) | 0.00957854 prot_O14975 [extracellular] + pmet_HMR_2996_REV [endoplasmic reticulum] -> AMP [endoplasmic reticulum] + arachidonyl-CoA [endoplasmic reticulum] + PPi [endoplasmic reticulum] | several | - | - | -
(reversible) (No6) | 0.00957854 prot_P33121 [extracellular] + pmet_HMR_2996_REV [endoplasmic reticulum] -> AMP [endoplasmic reticulum] + arachidonyl-CoA [endoplasmic reticulum] + PPi [endoplasmic reticulum] | several | - | - | -
(reversible) (No7) | 0.00957854 prot_Q9UKU0 [extracellular] + pmet_HMR_2996_REV [endoplasmic reticulum] -> AMP [endoplasmic reticulum] + arachidonyl-CoA [endoplasmic reticulum] + PPi [endoplasmic reticulum] | several | - | - | -
(reversible) (No8) | 0.00957854 prot_Q9ULC5 [extracellular] + pmet_HMR_2996_REV [endoplasmic reticulum] -> AMP [endoplasmic reticulum] + arachidonyl-CoA [endoplasmic reticulum] + PPi [endoplasmic reticulum] | several | - | - | -
(reversible) (No1) | 0.00957854 prot_O60488 [extracellular] + pmet_HMR_2998_REV [endoplasmic reticulum] -> (7Z,10Z,13Z,16Z)-docosatetraenoyl-CoA [endoplasmic reticulum] + AMP [endoplasmic reticulum] + PPi [endoplasmic reticulum] | several | - | - | -
(reversible) (No2) | 0.00957854 prot_Q96GR2 [extracellular] + pmet_HMR_2998_REV [endoplasmic reticulum] -> (7Z,10Z,13Z,16Z)-docosatetraenoyl-CoA [endoplasmic reticulum] + AMP [endoplasmic reticulum] + PPi [endoplasmic reticulum] | several | - | - | -
(reversible) (No3) | 0.00957854 prot_O95573 [extracellular] + pmet_HMR_2998_REV [endoplasmic reticulum] -> (7Z,10Z,13Z,16Z)-docosatetraenoyl-CoA [endoplasmic reticulum] + AMP [endoplasmic reticulum] + PPi [endoplasmic reticulum] | several | - | - | -
(reversible) (No4) | 0.00957854 prot_Q5FVE4 [extracellular] + pmet_HMR_2998_REV [endoplasmic reticulum] -> (7Z,10Z,13Z,16Z)-docosatetraenoyl-CoA [endoplasmic reticulum] + AMP [endoplasmic reticulum] + PPi [endoplasmic reticulum] | several | - | - | -
(reversible) (No5) | 0.00957854 prot_O14975 [extracellular] + pmet_HMR_2998_REV [endoplasmic reticulum] -> (7Z,10Z,13Z,16Z)-docosatetraenoyl-CoA [endoplasmic reticulum] + AMP [endoplasmic reticulum] + PPi [endoplasmic reticulum] | several | - | - | -
(reversible) (No6) | 0.00957854 prot_P33121 [extracellular] + pmet_HMR_2998_REV [endoplasmic reticulum] -> (7Z,10Z,13Z,16Z)-docosatetraenoyl-CoA [endoplasmic reticulum] + AMP [endoplasmic reticulum] + PPi [endoplasmic reticulum] | several | - | - | -
(reversible) (No7) | 0.00957854 prot_Q9UKU0 [extracellular] + pmet_HMR_2998_REV [endoplasmic reticulum] -> (7Z,10Z,13Z,16Z)-docosatetraenoyl-CoA [endoplasmic reticulum] + AMP [endoplasmic reticulum] + PPi [endoplasmic reticulum] | several | - | - | -
(reversible) (No8) | 0.00957854 prot_Q9ULC5 [extracellular] + pmet_HMR_2998_REV [endoplasmic reticulum] -> (7Z,10Z,13Z,16Z)-docosatetraenoyl-CoA [endoplasmic reticulum] + AMP [endoplasmic reticulum] + PPi [endoplasmic reticulum] | several | - | - | -
(reversible) (No1) | 0.00957854 prot_O60488 [extracellular] + pmet_HMR_2999_REV [endoplasmic reticulum] -> (9Z,12Z,15Z,18Z)-TTA [endoplasmic reticulum] + ATP [endoplasmic reticulum] + CoA [endoplasmic reticulum] | several | - | - | -
(reversible) (No2) | 0.00957854 prot_Q96GR2 [extracellular] + pmet_HMR_2999_REV [endoplasmic reticulum] -> (9Z,12Z,15Z,18Z)-TTA [endoplasmic reticulum] + ATP [endoplasmic reticulum] + CoA [endoplasmic reticulum] | several | - | - | -
(reversible) (No3) | 0.00957854 prot_O95573 [extracellular] + pmet_HMR_2999_REV [endoplasmic reticulum] -> (9Z,12Z,15Z,18Z)-TTA [endoplasmic reticulum] + ATP [endoplasmic reticulum] + CoA [endoplasmic reticulum] | several | - | - | -
(reversible) (No4) | 0.00957854 prot_Q5FVE4 [extracellular] + pmet_HMR_2999_REV [endoplasmic reticulum] -> (9Z,12Z,15Z,18Z)-TTA [endoplasmic reticulum] + ATP [endoplasmic reticulum] + CoA [endoplasmic reticulum] | several | - | - | -
(reversible) (No5) | 0.00957854 prot_O14975 [extracellular] + pmet_HMR_2999_REV [endoplasmic reticulum] -> (9Z,12Z,15Z,18Z)-TTA [endoplasmic reticulum] + ATP [endoplasmic reticulum] + CoA [endoplasmic reticulum] | several | - | - | -
(reversible) (No6) | 0.00957854 prot_P33121 [extracellular] + pmet_HMR_2999_REV [endoplasmic reticulum] -> (9Z,12Z,15Z,18Z)-TTA [endoplasmic reticulum] + ATP [endoplasmic reticulum] + CoA [endoplasmic reticulum] | several | - | - | -
(reversible) (No7) | 0.00957854 prot_Q9UKU0 [extracellular] + pmet_HMR_2999_REV [endoplasmic reticulum] -> (9Z,12Z,15Z,18Z)-TTA [endoplasmic reticulum] + ATP [endoplasmic reticulum] + CoA [endoplasmic reticulum] | several | - | - | -
(reversible) (No8) | 0.00957854 prot_Q9ULC5 [extracellular] + pmet_HMR_2999_REV [endoplasmic reticulum] -> (9Z,12Z,15Z,18Z)-TTA [endoplasmic reticulum] + ATP [endoplasmic reticulum] + CoA [endoplasmic reticulum] | several | - | - | -
(reversible) (No1) | 0.00957854 prot_O60488 [extracellular] + pmet_HMR_3000_REV [endoplasmic reticulum] -> (6Z,9Z,12Z,15Z,18Z)-TPA [endoplasmic reticulum] + ATP [endoplasmic reticulum] + CoA [endoplasmic reticulum] | several | - | - | -
(reversible) (No2) | 0.00957854 prot_Q96GR2 [extracellular] + pmet_HMR_3000_REV [endoplasmic reticulum] -> (6Z,9Z,12Z,15Z,18Z)-TPA [endoplasmic reticulum] + ATP [endoplasmic reticulum] + CoA [endoplasmic reticulum] | several | - | - | -
(reversible) (No3) | 0.00957854 prot_O95573 [extracellular] + pmet_HMR_3000_REV [endoplasmic reticulum] -> (6Z,9Z,12Z,15Z,18Z)-TPA [endoplasmic reticulum] + ATP [endoplasmic reticulum] + CoA [endoplasmic reticulum] | several | - | - | -
(reversible) (No4) | 0.00957854 prot_Q5FVE4 [extracellular] + pmet_HMR_3000_REV [endoplasmic reticulum] -> (6Z,9Z,12Z,15Z,18Z)-TPA [endoplasmic reticulum] + ATP [endoplasmic reticulum] + CoA [endoplasmic reticulum] | several | - | - | -
(reversible) (No5) | 0.00957854 prot_O14975 [extracellular] + pmet_HMR_3000_REV [endoplasmic reticulum] -> (6Z,9Z,12Z,15Z,18Z)-TPA [endoplasmic reticulum] + ATP [endoplasmic reticulum] + CoA [endoplasmic reticulum] | several | - | - | -
(reversible) (No6) | 0.00957854 prot_P33121 [extracellular] + pmet_HMR_3000_REV [endoplasmic reticulum] -> (6Z,9Z,12Z,15Z,18Z)-TPA [endoplasmic reticulum] + ATP [endoplasmic reticulum] + CoA [endoplasmic reticulum] | several | - | - | -
(reversible) (No7) | 0.00957854 prot_Q9UKU0 [extracellular] + pmet_HMR_3000_REV [endoplasmic reticulum] -> (6Z,9Z,12Z,15Z,18Z)-TPA [endoplasmic reticulum] + ATP [endoplasmic reticulum] + CoA [endoplasmic reticulum] | several | - | - | -
(reversible) (No8) | 0.00957854 prot_Q9ULC5 [extracellular] + pmet_HMR_3000_REV [endoplasmic reticulum] -> (6Z,9Z,12Z,15Z,18Z)-TPA [endoplasmic reticulum] + ATP [endoplasmic reticulum] + CoA [endoplasmic reticulum] | several | - | - | -
(reversible) (No1) | 0.00957854 prot_O60488 [extracellular] + pmet_HMR_3001_REV [endoplasmic reticulum] -> (4Z,7Z,10Z,13Z,16Z)-DPA [endoplasmic reticulum] + ATP [endoplasmic reticulum] + CoA [endoplasmic reticulum] | several | - | - | -
(reversible) (No2) | 0.00957854 prot_Q96GR2 [extracellular] + pmet_HMR_3001_REV [endoplasmic reticulum] -> (4Z,7Z,10Z,13Z,16Z)-DPA [endoplasmic reticulum] + ATP [endoplasmic reticulum] + CoA [endoplasmic reticulum] | several | - | - | -
(reversible) (No3) | 0.00957854 prot_O95573 [extracellular] + pmet_HMR_3001_REV [endoplasmic reticulum] -> (4Z,7Z,10Z,13Z,16Z)-DPA [endoplasmic reticulum] + ATP [endoplasmic reticulum] + CoA [endoplasmic reticulum] | several | - | - | -
(reversible) (No4) | 0.00957854 prot_Q5FVE4 [extracellular] + pmet_HMR_3001_REV [endoplasmic reticulum] -> (4Z,7Z,10Z,13Z,16Z)-DPA [endoplasmic reticulum] + ATP [endoplasmic reticulum] + CoA [endoplasmic reticulum] | several | - | - | -
(reversible) (No5) | 0.00957854 prot_O14975 [extracellular] + pmet_HMR_3001_REV [endoplasmic reticulum] -> (4Z,7Z,10Z,13Z,16Z)-DPA [endoplasmic reticulum] + ATP [endoplasmic reticulum] + CoA [endoplasmic reticulum] | several | - | - | -
(reversible) (No6) | 0.00957854 prot_P33121 [extracellular] + pmet_HMR_3001_REV [endoplasmic reticulum] -> (4Z,7Z,10Z,13Z,16Z)-DPA [endoplasmic reticulum] + ATP [endoplasmic reticulum] + CoA [endoplasmic reticulum] | several | - | - | -
(reversible) (No7) | 0.00957854 prot_Q9UKU0 [extracellular] + pmet_HMR_3001_REV [endoplasmic reticulum] -> (4Z,7Z,10Z,13Z,16Z)-DPA [endoplasmic reticulum] + ATP [endoplasmic reticulum] + CoA [endoplasmic reticulum] | several | - | - | -
(reversible) (No8) | 0.00957854 prot_Q9ULC5 [extracellular] + pmet_HMR_3001_REV [endoplasmic reticulum] -> (4Z,7Z,10Z,13Z,16Z)-DPA [endoplasmic reticulum] + ATP [endoplasmic reticulum] + CoA [endoplasmic reticulum] | several | - | - | -
(reversible) (No1) | 0.00957854 prot_O60488 [extracellular] + pmet_HMR_3002_REV [endoplasmic reticulum] -> (11Z,14Z)-eicosadienoic acid [endoplasmic reticulum] + ATP [endoplasmic reticulum] + CoA [endoplasmic reticulum] | several | - | - | -
(reversible) (No2) | 0.00957854 prot_Q96GR2 [extracellular] + pmet_HMR_3002_REV [endoplasmic reticulum] -> (11Z,14Z)-eicosadienoic acid [endoplasmic reticulum] + ATP [endoplasmic reticulum] + CoA [endoplasmic reticulum] | several | - | - | -
(reversible) (No3) | 0.00957854 prot_O95573 [extracellular] + pmet_HMR_3002_REV [endoplasmic reticulum] -> (11Z,14Z)-eicosadienoic acid [endoplasmic reticulum] + ATP [endoplasmic reticulum] + CoA [endoplasmic reticulum] | several | - | - | -
(reversible) (No4) | 0.00957854 prot_Q5FVE4 [extracellular] + pmet_HMR_3002_REV [endoplasmic reticulum] -> (11Z,14Z)-eicosadienoic acid [endoplasmic reticulum] + ATP [endoplasmic reticulum] + CoA [endoplasmic reticulum] | several | - | - | -
(reversible) (No5) | 0.00957854 prot_O14975 [extracellular] + pmet_HMR_3002_REV [endoplasmic reticulum] -> (11Z,14Z)-eicosadienoic acid [endoplasmic reticulum] + ATP [endoplasmic reticulum] + CoA [endoplasmic reticulum] | several | - | - | -
(reversible) (No6) | 0.00957854 prot_P33121 [extracellular] + pmet_HMR_3002_REV [endoplasmic reticulum] -> (11Z,14Z)-eicosadienoic acid [endoplasmic reticulum] + ATP [endoplasmic reticulum] + CoA [endoplasmic reticulum] | several | - | - | -
(reversible) (No7) | 0.00957854 prot_Q9UKU0 [extracellular] + pmet_HMR_3002_REV [endoplasmic reticulum] -> (11Z,14Z)-eicosadienoic acid [endoplasmic reticulum] + ATP [endoplasmic reticulum] + CoA [endoplasmic reticulum] | several | - | - | -
(reversible) (No8) | 0.00957854 prot_Q9ULC5 [extracellular] + pmet_HMR_3002_REV [endoplasmic reticulum] -> (11Z,14Z)-eicosadienoic acid [endoplasmic reticulum] + ATP [endoplasmic reticulum] + CoA [endoplasmic reticulum] | several | - | - | -
(reversible) (No1) | 0.00957854 prot_O60488 [extracellular] + pmet_HMR_3003_REV [endoplasmic reticulum] -> (13Z,16Z)-docosadienoic acid [endoplasmic reticulum] + ATP [endoplasmic reticulum] + CoA [endoplasmic reticulum] | several | - | - | -
(reversible) (No2) | 0.00957854 prot_Q96GR2 [extracellular] + pmet_HMR_3003_REV [endoplasmic reticulum] -> (13Z,16Z)-docosadienoic acid [endoplasmic reticulum] + ATP [endoplasmic reticulum] + CoA [endoplasmic reticulum] | several | - | - | -
(reversible) (No3) | 0.00957854 prot_O95573 [extracellular] + pmet_HMR_3003_REV [endoplasmic reticulum] -> (13Z,16Z)-docosadienoic acid [endoplasmic reticulum] + ATP [endoplasmic reticulum] + CoA [endoplasmic reticulum] | several | - | - | -
(reversible) (No4) | 0.00957854 prot_Q5FVE4 [extracellular] + pmet_HMR_3003_REV [endoplasmic reticulum] -> (13Z,16Z)-docosadienoic acid [endoplasmic reticulum] + ATP [endoplasmic reticulum] + CoA [endoplasmic reticulum] | several | - | - | -
(reversible) (No5) | 0.00957854 prot_O14975 [extracellular] + pmet_HMR_3003_REV [endoplasmic reticulum] -> (13Z,16Z)-docosadienoic acid [endoplasmic reticulum] + ATP [endoplasmic reticulum] + CoA [endoplasmic reticulum] | several | - | - | -
(reversible) (No6) | 0.00957854 prot_P33121 [extracellular] + pmet_HMR_3003_REV [endoplasmic reticulum] -> (13Z,16Z)-docosadienoic acid [endoplasmic reticulum] + ATP [endoplasmic reticulum] + CoA [endoplasmic reticulum] | several | - | - | -
(reversible) (No7) | 0.00957854 prot_Q9UKU0 [extracellular] + pmet_HMR_3003_REV [endoplasmic reticulum] -> (13Z,16Z)-docosadienoic acid [endoplasmic reticulum] + ATP [endoplasmic reticulum] + CoA [endoplasmic reticulum] | several | - | - | -
(reversible) (No8) | 0.00957854 prot_Q9ULC5 [extracellular] + pmet_HMR_3003_REV [endoplasmic reticulum] -> (13Z,16Z)-docosadienoic acid [endoplasmic reticulum] + ATP [endoplasmic reticulum] + CoA [endoplasmic reticulum] | several | - | - | -
(reversible) (No1) | 5.4102e-08 prot_P35354 [extracellular] + pmet_HMR_2438_REV [cytosol] -> 9(S)-HPODE [cytosol] + H+ [cytosol] + NADPH [cytosol] | several | - | - | -
(reversible) (No2) | 5.4102e-08 prot_P23219 [extracellular] + pmet_HMR_2438_REV [cytosol] -> 9(S)-HPODE [cytosol] + H+ [cytosol] + NADPH [cytosol] | several | - | - | -
(reversible) (No1) | 5.55556e-05 prot_P34913 [extracellular] + pmet_HMR_2459_REV [cytosol] -> 9(10)-EpOME [cytosol] + H2O [cytosol] | several | - | - | -
(reversible) (No2) | 0.000207452 prot_P07099 [extracellular] + pmet_HMR_2459_REV [cytosol] -> 9(10)-EpOME [cytosol] + H2O [cytosol] | several | - | - | -
(reversible) (No1) | 5.55556e-05 prot_P34913 [extracellular] + pmet_HMR_2460_REV [endoplasmic reticulum] -> 9(10)-EpOME [endoplasmic reticulum] + H2O [endoplasmic reticulum] | several | - | - | -
(reversible) (No2) | 0.000207452 prot_P07099 [extracellular] + pmet_HMR_2460_REV [endoplasmic reticulum] -> 9(10)-EpOME [endoplasmic reticulum] + H2O [endoplasmic reticulum] | several | - | - | -
(reversible) (No1) | 3.03334e-07 prot_P36537 [extracellular] + pmet_HMR_2461_REV [cytosol] -> 9,10-hydroxyoctadec-12(Z)-enoate [cytosol] + UDP-glucuronate [cytosol] | several | - | - | -
(reversible) (No2) | 3.03334e-07 prot_Q6UWM9 [extracellular] + pmet_HMR_2461_REV [cytosol] -> 9,10-hydroxyoctadec-12(Z)-enoate [cytosol] + UDP-glucuronate [cytosol] | several | - | - | -
(reversible) (No3) | 3.03334e-07 prot_Q9BY64 [extracellular] + pmet_HMR_2461_REV [cytosol] -> 9,10-hydroxyoctadec-12(Z)-enoate [cytosol] + UDP-glucuronate [cytosol] | several | - | - | -
(reversible) (No4) | 3.03334e-07 prot_Q6NUS8 [extracellular] + pmet_HMR_2461_REV [cytosol] -> 9,10-hydroxyoctadec-12(Z)-enoate [cytosol] + UDP-glucuronate [cytosol] | several | - | - | -
(reversible) (No5) | 3.03334e-07 prot_P06133 [extracellular] + pmet_HMR_2461_REV [cytosol] -> 9,10-hydroxyoctadec-12(Z)-enoate [cytosol] + UDP-glucuronate [cytosol] | several | - | - | -
(reversible) (No6) | 3.03334e-07 prot_P19224 [extracellular] + pmet_HMR_2461_REV [cytosol] -> 9,10-hydroxyoctadec-12(Z)-enoate [cytosol] + UDP-glucuronate [cytosol] | several | - | - | -
(reversible) (No7) | 3.03334e-07 prot_Q3SY77 [extracellular] + pmet_HMR_2461_REV [cytosol] -> 9,10-hydroxyoctadec-12(Z)-enoate [cytosol] + UDP-glucuronate [cytosol] | several | - | - | -
(reversible) (No8) | 3.03334e-07 prot_P16662 [extracellular] + pmet_HMR_2461_REV [cytosol] -> 9,10-hydroxyoctadec-12(Z)-enoate [cytosol] + UDP-glucuronate [cytosol] | several | - | - | -
(reversible) (No9) | 3.03334e-07 prot_Q9Y4X1 [extracellular] + pmet_HMR_2461_REV [cytosol] -> 9,10-hydroxyoctadec-12(Z)-enoate [cytosol] + UDP-glucuronate [cytosol] | several | - | - | -
(reversible) (No10) | 3.03334e-07 prot_P54855 [extracellular] + pmet_HMR_2461_REV [cytosol] -> 9,10-hydroxyoctadec-12(Z)-enoate [cytosol] + UDP-glucuronate [cytosol] | several | - | - | -
(reversible) (No11) | 3.03334e-07 prot_O75795 [extracellular] + pmet_HMR_2461_REV [cytosol] -> 9,10-hydroxyoctadec-12(Z)-enoate [cytosol] + UDP-glucuronate [cytosol] | several | - | - | -
(reversible) (No12) | 3.03334e-07 prot_O75310 [extracellular] + pmet_HMR_2461_REV [cytosol] -> 9,10-hydroxyoctadec-12(Z)-enoate [cytosol] + UDP-glucuronate [cytosol] | several | - | - | -
(reversible) (No13) | 3.03334e-07 prot_P35504 [extracellular] + pmet_HMR_2461_REV [cytosol] -> 9,10-hydroxyoctadec-12(Z)-enoate [cytosol] + UDP-glucuronate [cytosol] | several | - | - | -
(reversible) (No14) | 3.03334e-07 prot_O60656 [extracellular] + pmet_HMR_2461_REV [cytosol] -> 9,10-hydroxyoctadec-12(Z)-enoate [cytosol] + UDP-glucuronate [cytosol] | several | - | - | -
(reversible) (No15) | 3.03334e-07 prot_P22309 [extracellular] + pmet_HMR_2461_REV [cytosol] -> 9,10-hydroxyoctadec-12(Z)-enoate [cytosol] + UDP-glucuronate [cytosol] | several | - | - | -
(reversible) (No16) | 3.03334e-07 prot_Q9HAW9 [extracellular] + pmet_HMR_2461_REV [cytosol] -> 9,10-hydroxyoctadec-12(Z)-enoate [cytosol] + UDP-glucuronate [cytosol] | several | - | - | -
(reversible) (No17) | 3.03334e-07 prot_Q9HAW8 [extracellular] + pmet_HMR_2461_REV [cytosol] -> 9,10-hydroxyoctadec-12(Z)-enoate [cytosol] + UDP-glucuronate [cytosol] | several | - | - | -
(reversible) (No18) | 3.03334e-07 prot_P35503 [extracellular] + pmet_HMR_2461_REV [cytosol] -> 9,10-hydroxyoctadec-12(Z)-enoate [cytosol] + UDP-glucuronate [cytosol] | several | - | - | -
(reversible) (No19) | 3.03334e-07 prot_Q9HAW7 [extracellular] + pmet_HMR_2461_REV [cytosol] -> 9,10-hydroxyoctadec-12(Z)-enoate [cytosol] + UDP-glucuronate [cytosol] | several | - | - | -
(reversible) (No20) | 3.03334e-07 prot_P22310 [extracellular] + pmet_HMR_2461_REV [cytosol] -> 9,10-hydroxyoctadec-12(Z)-enoate [cytosol] + UDP-glucuronate [cytosol] | several | - | - | -
(reversible) (No1) | 3.03334e-07 prot_P36537 [extracellular] + pmet_HMR_2463_REV [cytosol] -> 10-hydroxy-octadec-(12Z)-enoate-9-beta-D-glucuronide [cytosol] + UDP [cytosol] | several | - | - | -
(reversible) (No2) | 3.03334e-07 prot_Q6UWM9 [extracellular] + pmet_HMR_2463_REV [cytosol] -> 10-hydroxy-octadec-(12Z)-enoate-9-beta-D-glucuronide [cytosol] + UDP [cytosol] | several | - | - | -
(reversible) (No3) | 3.03334e-07 prot_Q9BY64 [extracellular] + pmet_HMR_2463_REV [cytosol] -> 10-hydroxy-octadec-(12Z)-enoate-9-beta-D-glucuronide [cytosol] + UDP [cytosol] | several | - | - | -
(reversible) (No4) | 3.03334e-07 prot_Q6NUS8 [extracellular] + pmet_HMR_2463_REV [cytosol] -> 10-hydroxy-octadec-(12Z)-enoate-9-beta-D-glucuronide [cytosol] + UDP [cytosol] | several | - | - | -
(reversible) (No5) | 3.03334e-07 prot_P06133 [extracellular] + pmet_HMR_2463_REV [cytosol] -> 10-hydroxy-octadec-(12Z)-enoate-9-beta-D-glucuronide [cytosol] + UDP [cytosol] | several | - | - | -
(reversible) (No6) | 3.03334e-07 prot_P19224 [extracellular] + pmet_HMR_2463_REV [cytosol] -> 10-hydroxy-octadec-(12Z)-enoate-9-beta-D-glucuronide [cytosol] + UDP [cytosol] | several | - | - | -
(reversible) (No7) | 3.03334e-07 prot_Q3SY77 [extracellular] + pmet_HMR_2463_REV [cytosol] -> 10-hydroxy-octadec-(12Z)-enoate-9-beta-D-glucuronide [cytosol] + UDP [cytosol] | several | - | - | -
(reversible) (No8) | 3.03334e-07 prot_P16662 [extracellular] + pmet_HMR_2463_REV [cytosol] -> 10-hydroxy-octadec-(12Z)-enoate-9-beta-D-glucuronide [cytosol] + UDP [cytosol] | several | - | - | -
(reversible) (No9) | 3.03334e-07 prot_Q9Y4X1 [extracellular] + pmet_HMR_2463_REV [cytosol] -> 10-hydroxy-octadec-(12Z)-enoate-9-beta-D-glucuronide [cytosol] + UDP [cytosol] | several | - | - | -
(reversible) (No10) | 3.03334e-07 prot_P54855 [extracellular] + pmet_HMR_2463_REV [cytosol] -> 10-hydroxy-octadec-(12Z)-enoate-9-beta-D-glucuronide [cytosol] + UDP [cytosol] | several | - | - | -
(reversible) (No11) | 3.03334e-07 prot_O75795 [extracellular] + pmet_HMR_2463_REV [cytosol] -> 10-hydroxy-octadec-(12Z)-enoate-9-beta-D-glucuronide [cytosol] + UDP [cytosol] | several | - | - | -
(reversible) (No12) | 3.03334e-07 prot_O75310 [extracellular] + pmet_HMR_2463_REV [cytosol] -> 10-hydroxy-octadec-(12Z)-enoate-9-beta-D-glucuronide [cytosol] + UDP [cytosol] | several | - | - | -
(reversible) (No13) | 3.03334e-07 prot_P35504 [extracellular] + pmet_HMR_2463_REV [cytosol] -> 10-hydroxy-octadec-(12Z)-enoate-9-beta-D-glucuronide [cytosol] + UDP [cytosol] | several | - | - | -
(reversible) (No14) | 3.03334e-07 prot_O60656 [extracellular] + pmet_HMR_2463_REV [cytosol] -> 10-hydroxy-octadec-(12Z)-enoate-9-beta-D-glucuronide [cytosol] + UDP [cytosol] | several | - | - | -
(reversible) (No15) | 3.03334e-07 prot_P22309 [extracellular] + pmet_HMR_2463_REV [cytosol] -> 10-hydroxy-octadec-(12Z)-enoate-9-beta-D-glucuronide [cytosol] + UDP [cytosol] | several | - | - | -
(reversible) (No16) | 3.03334e-07 prot_Q9HAW9 [extracellular] + pmet_HMR_2463_REV [cytosol] -> 10-hydroxy-octadec-(12Z)-enoate-9-beta-D-glucuronide [cytosol] + UDP [cytosol] | several | - | - | -
(reversible) (No17) | 3.03334e-07 prot_Q9HAW8 [extracellular] + pmet_HMR_2463_REV [cytosol] -> 10-hydroxy-octadec-(12Z)-enoate-9-beta-D-glucuronide [cytosol] + UDP [cytosol] | several | - | - | -
(reversible) (No18) | 3.03334e-07 prot_P35503 [extracellular] + pmet_HMR_2463_REV [cytosol] -> 10-hydroxy-octadec-(12Z)-enoate-9-beta-D-glucuronide [cytosol] + UDP [cytosol] | several | - | - | -
(reversible) (No19) | 3.03334e-07 prot_Q9HAW7 [extracellular] + pmet_HMR_2463_REV [cytosol] -> 10-hydroxy-octadec-(12Z)-enoate-9-beta-D-glucuronide [cytosol] + UDP [cytosol] | several | - | - | -
(reversible) (No20) | 3.03334e-07 prot_P22310 [extracellular] + pmet_HMR_2463_REV [cytosol] -> 10-hydroxy-octadec-(12Z)-enoate-9-beta-D-glucuronide [cytosol] + UDP [cytosol] | several | - | - | -

Subsystem: Transport